One subsystem of Gut microbiome atlas model msp_0212, a genome-scale metabolic model of Dialister invisus (metagenomic species pangenome msp_0212): 3 reactions.
The model file names no subsystems; reactions are grouped by the subsystem or pathway that their identifiers have in BiGG, VMH, KEGG or MetaCyc, so a group may be only a fragment of its pathway.

- Acyl-CoA + 1-Alkyl-sn-glycero-3-phosphate => CoA + 2-Acyl-1-alkyl-sn-glycero-3-phosphate in the cytosol. Acetyl-CoA:1-alkyl-sn-glycero-3-phosphate 2-O-acetyltransferase (EC 2.3.1.51), no gene assigned.
- H2O + Plasmenylethanolamine => Carboxylic acid + H+ + 1-Alkenylglycerophosphoethanolamine in the cytosol. Plasmenylethanolamine 2-acylhydrolase (EC 3.1.1.4), no gene assigned.
- H2O + 1-Radyl-2-acyl-sn-glycero-3-phosphocholine => Carboxylic acid + H+ + 1-Alkyl-sn-glycero-3-phosphocholine in the cytosol. Plasmanylcholine 2-acylhydrolase (EC 3.1.1.4), no gene assigned.

Subsystem: Ether lipid metabolism